One subsystem of model_modified (SysBioChalmers/EnzymeConstrained_humanModels), a genome-scale metabolic model of Homo sapiens: 19 reactions and 18 genes.

reaction | equation | compartment | EC | gene rule | PMID
HMR_3275 | FAD + linoleoyl-CoA => FADH2 + trans,cis,cis-2,9,12-octadecatrienoyl-CoA | mitochondria | 1.3.8.7, 1.3.8.8, 1.3.8.9, 1.3.99.- | ACADVL or ACADL or ACADM or ACAD9 | 8973539, 10407780, 11356167
HMR_3277 | H2O + trans,cis,cis-2,9,12-octadecatrienoyl-CoA => (3S)-3-hydroxylinoleoyl-CoA | mitochondria | 4.2.1.17 | HADHA and EHHADH and ECHS1 | 9920399, 10407780, 7923814, 9568246
HMR_3278 | (3S)-3-hydroxylinoleoyl-CoA + NAD+ => 3-oxolinoleoyl-CoA + H+ + NADH | mitochondria | 1.1.1.35, 1.1.1.211 | HSD17B10 and HADHA and HADH | 7846063
HMR_3279 | 3-oxolinoleoyl-CoA + CoA => acetyl-CoA + cis,cis-palmito-7,10-dienoyl-CoA | mitochondria | 2.3.1.16, 1.1.1.211 | HADHA and HADHB and ACAA2 | 10407780, 9920399, 7923814, 9568246
HMR_3280 | cis,cis-palmito-7,10-dienoyl-CoA + FAD => FADH2 + trans,cis,cis-2,7,10-hexadecatrienoyl-CoA | mitochondria | 1.3.8.7, 1.3.8.8, 1.3.8.9, 1.3.99.- | ACADVL or ACADL or ACADM or ACAD9 | 8973539, 10407780, 11356167
HMR_3281 | H2O + trans,cis,cis-2,7,10-hexadecatrienoyl-CoA => (3S)-3-hydroxy-cis,cis-palmito-7,10-dienoyl-CoA | mitochondria | 4.2.1.17 | HADHA and EHHADH and ECHS1 | 9920399, 9568246, 7923814, 10407780, 7775433
HMR_3282 | (3S)-3-hydroxy-cis,cis-palmito-7,10-dienoyl-CoA + NAD+ => 3-oxo-cis,cis-7,10-hexadecadienoyl-CoA + H+ + NADH | mitochondria | 1.1.1.35, 1.1.1.211 | HSD17B10 and HADHA and HADH | 10407780, 7775433
HMR_3283 | 3-oxo-cis,cis-7,10-hexadecadienoyl-CoA + CoA => acetyl-CoA + cis,cis-myristo-5,8-dienoyl-CoA | mitochondria | 2.3.1.16, 1.1.1.211 | HADHA and HADHB and ACAA2 | 10407780, 9568246, 7923814, 9920399, 7775433
HMR_3284 | cis,cis-myristo-5,8-dienoyl-CoA + FAD => FADH2 + trans-2-cis,cis-5,8-tetradecatrienoyl-CoA | mitochondria | 1.3.8.7, 1.3.8.8, 1.3.8.9, 1.3.99.- | ACADVL or ACADL or ACADM or ACAD9 | 8973539, 10407780, 11356167
HMR_3285 | H2O + trans-2-cis,cis-5,8-tetradecatrienoyl-CoA => 3(S)-hydroxy-(5Z,8Z)-tetradecadienoyl-CoA | mitochondria | 4.2.1.17 | HADHA and EHHADH and ECHS1 | -
HMR_3286 | 3(S)-hydroxy-(5Z,8Z)-tetradecadienoyl-CoA + NAD+ => 3-oxo-cis,cis-5,8-tetradecadienoyl-CoA + H+ + NADH | mitochondria | 1.1.1.35, 1.1.1.211 | HSD17B10 and HADHA and HADH | -
HMR_3287 | 3-oxo-cis,cis-5,8-tetradecadienoyl-CoA + CoA => acetyl-CoA + cis,cis-3,6-dodecadienoyl-CoA | mitochondria | 2.3.1.16, 1.1.1.211 | HADHA and HADHB and ACAA2 | -
HMR_3288 | cis,cis-3,6-dodecadienoyl-CoA + FAD => FADH2 + trans,cis-lauro-2,6-dienoyl-CoA | mitochondria | 5.3.3.8, 5.3.3.- | ECH1 or ECI1 or ECI2 or ENSG00000282853 | 10407780
HMR_3290 | H2O + trans,cis-lauro-2,6-dienoyl-CoA => (3S)-3-hydroxydodec-cis-6-enoyl-CoA | mitochondria | 4.2.1.17 | HADHA and EHHADH and ECHS1 | 9920399, 10407780, 7923814, 9568246
HMR_3292 | (3S)-3-hydroxydodec-cis-6-enoyl-CoA + NAD+ => 3-oxolaur-6-cis-enoyl-CoA + H+ + NADH | mitochondria | 1.1.1.35, 1.1.1.211 | HSD17B10 and HADHA and HADH | -
HMR_3293 | 3-oxolaur-6-cis-enoyl-CoA + CoA => 4-cis-decenoyl-CoA + acetyl-CoA | mitochondria | 2.3.1.16, 1.1.1.211 | HADHA and HADHB and ACAA2 | 7923814, 9920399, 10407780, 9568246
HMR_3294 | 4-cis-decenoyl-CoA + FAD => 2-trans-4-cis-decadienoyl-CoA + FADH2 | mitochondria | 1.3.8.7, 1.3.8.8, 1.3.8.9, 1.3.99.- | ACADVL or ACADL or ACADM or ACAD9 | 8973539, 10407780, 11356167
2, 4-Dienoyl Coenzyme A Reductase (NADPH) | 2-trans-4-cis-decadienoyl-CoA + NAD+ => H+ + NADH + trans-3-decenoyl-CoA | mitochondria | 1.3.1.34 | DECR1 or DECR2 or ENSG00000274296 | 7775433, 11356164
HMR_3298 | (2E)-decenoyl-CoA <=> trans-3-decenoyl-CoA | mitochondria | 5.3.3.8 | ECI1 or ECI2 | 11356164, 7775433

Genes: ACADVL, ACADL, ACADM, ACAD9, HADHA, EHHADH, ECHS1, HSD17B10, HADH, HADHB, ACAA2, ECH1, ECI1, ECI2, ENSG00000282853, DECR1, DECR2, ENSG00000274296

Subsystem: Beta oxidation of di-unsaturated fatty acids (n-6) (mitochondrial)